One subsystem of halo_metacycmodel_100 (Halo-GEM), a genome-scale metabolic model of an organism that the file does not name: 11 reactions and 13 genes.

1. glyceraldehyde-3-phosphate dehydrogenase;NAD-dependent glyceraldehyde-3-phosphate dehydrogenase;NAD+-dependent glyceraldehyde-3-phosphate dehydrogenase;glyceraldehyde 3-phosphate dehydrogenase, EC 1.2.1.12
   D-glyceraldehyde 3-phosphate + NAD+ + phosphate ⇌ 3-phospho-D-glyceroyl-phosphate + NADH + H+  (system)
   Genes: TD01GL001290 or TD01GL001582

2. phosphoglycerate kinase;3-phosphoglycerate kinase, EC 2.7.2.3
   ATP + 3-phospho-D-glycerate ⇌ ADP + 3-phospho-D-glyceroyl-phosphate  (system)
   Genes: TD01GL000049

3. 2,3-bisphosphoglycerate-independent phosphoglycerate mutase;2,3-bisphosphoglycerate-dependent phosphoglycerate mutase;cofactor-independent phosphoglycerate mutase, EC 5.4.2.12
   2-phospho-D-glycerate ⇌ 3-phospho-D-glycerate  (system)
   Genes: TD01GL000030

4. enolase;phosphoglycerate enolase;phosphopyruvate hydratase, EC 4.2.1.11
   2-phospho-D-glycerate ⇌ phosphoenolpyruvate + H2O  (system)
   Genes: TD01GL000733

5. phosphoenolpyruvate synthetase;pyruvate, water dikinase, EC 2.7.9.2
   ATP + pyruvate + H2O ⇌ AMP + phosphoenolpyruvate + 2 H+ + phosphate  (system)
   Genes: TD01GL001683

6. malic enzyme (NAD);malate dehydrogenase;malate dehydrogenase, NAD-requiring;NAD+-dependent malate dehydrogenase, EC 1.1.1.38
   (S)-malate + NAD+ → CO2 + NADH + pyruvate  (system)
   Genes: TD01GL003214

7. triose phosphate isomerase;D-glyceraldehyde-3-phosphate aldose-ketose-isomerase;triosephosphate isomerase;triose-phosphate isomerase, EC 5.3.1.1
   D-glyceraldehyde 3-phosphate ⇌ glycerone phosphate  (system)
   Genes: TD01GL000357

8. phosphohexose isomerase;phosphoglucose isomerase;glucose-6-phosphate isomerase;Glucose-6-phosphate isomerase;glucose 6-phosphate isomerase, EC 5.3.1.9
   D-glucose-6-phosphate ⇌ beta-D-fructofuranose 6-phosphate  (system)
   Genes: TD01GL001404 or TD01GL002404

9. malate dehydrogenase (oxaloacetate-decarboxylating) (NADP+), EC 1.1.1.40
   (S)-malate + NADP+ → CO2 + NADPH + pyruvate  (system)
   Genes: TD01GL003103

10. malate dehydrogenase;malate dehydrogenase (NAD-linked);malate dehydrogenase (NAD), EC 1.1.1.37
   (S)-malate + NAD+ ⇌ NADH + oxaloacetate + H+  (system)
   Genes: TD01GL002551

11. phosphoenolpyruvate carboxykinase (ATP), EC 4.1.1.49
   ATP + oxaloacetate → ADP + CO2 + phosphoenolpyruvate  (system)
   Genes: TD01GL002559

Genes: TD01GL001290, TD01GL001582, TD01GL000030, TD01GL000733, TD01GL003214, TD01GL000357, TD01GL000049, TD01GL001404, TD01GL002404, TD01GL001683, TD01GL002559, TD01GL003103, TD01GL002551

Subsystem: gluconeogenesis I